iCZ870_MM (zhangxinyuya/ecCZ870): Porphyrin and chlorophyll metabolism
Organism: an organism or community that the file does not name
26 reactions and 23 genes.
The model file names no subsystems; reactions are grouped by the subsystem or pathway that their identifiers have in BiGG, VMH, KEGG or MetaCyc, so a group may be only a fragment of its pathway.

1. 5-aminolevulinate hydro-lyase (adding 5-aminolevulinate and cyclizing; porphobilinogen-forming), EC 4.2.1.24
   2 5-Aminolevulinate → 2 H2O + H+ + Porphobilinogen  (cytosol)
   Genes: hemB

2. porphobilinogen:(4-[2-carboxyethyl]-3-[carboxymethyl]pyrrol-2-yl)methyltransferase (hydrolysing), EC 2.5.1.61
   H2O + 4 Porphobilinogen → 4 NH3 + Hydroxymethylbilane  (cytosol)
   Genes: hemC

3. Hydroxymethylbilane hydro-lyase(cyclizing), EC 4.2.1.75
   Hydroxymethylbilane → H2O + UroporphyrinogenIII  (cytosol)
   Genes: CEY17_RS02430 or CEY17_RS12920 or prpD2 or prpD1

4. S-Adenosyl-L-methionine:uroporphyrin-III C-methyltransferase, EC 2.1.1.107
   2 S-Adenosyl-L-methionine + UroporphyrinogenIII → 2 S-Adenosyl-homocysteine + H+ + Precorrin 2  (cytosol)
   Genes: cobA

5. S-Adenosyl-L-methionine:uroporphyrin-III C-methyltransferase, EC 1.3.1.76
   NAD + Precorrin 2 → NADH + 2 H+ + Sirohydrochlorin  (cytosol)
   Genes: cobA

6. S-Adenosyl-L-methionine:uroporphyrin-III C-methyltransferase, EC 4.99.1.4
   Sirohydrochlorin + Fe2+ → 2 H+ + Siroheme  (cytosol)
   Genes: CEY17_RS14320

7. sirohydrochlorin cobalt-lyase, EC 4.99.1.3
   Co2+ + Sirohydrochlorin ⇌ 2 H+ + Cobalt-precorrin 2  (cytosol)
   Genes: CEY17_RS14320

8. Uroporphyrinogen-III carboxy-lyase, EC 4.1.1.37
   4 H+ + UroporphyrinogenIII → 4 CO2 + CoproporphyrinogenIII  (cytosol)
   Genes: hemE

9. protoheme ferro-lyase (protoporphyrin-forming), EC 4.99.1.1
   Heme + 2 H+ → Protoporphyrin + Fe2+  (cytosol)
   Genes: CEY17_RS13270

10. Protoporphyrinogen-IX:oxygen oxidoreductase, EC 1.3.3.4
   6 H2O + 2 Protoporphyrin → 3 O2 + 2 ProtoporphyrinogenIX  (cytosol)
   Genes: CEY17_RS02465

11. Coproporphyrinogen:oxygen oxidoreductase(decarboxylating), EC 1.3.3.3
   2 H2O + 2 CO2 + ProtoporphyrinogenIX → O2 + 2 H+ + CoproporphyrinogenIII  (cytosol)
   Genes: hemW

12. Magnesium-protoporphyrin IX chelatase, EC 6.6.1.1
   H2O + ATP + Mg + Protoporphyrin ⇌ ADP + Phosphate + 3 H+ + Mg-protoporphyrin IX  (cytosol)
   Genes: CEY17_RS05825 or CEY17_RS09490

13. Nicotinate-nucleotide:dimethylbenzimidazole phospho-D-ribosyltransferase, EC 2.4.2.21
   Nicotinate ribonucleotide + Dimethylbenzimidazole → H+ + Niacin + alpha-Ribazole 5'-phosphate  (cytosol)
   Genes: cobT

14. alpha-ribazole 5-phosphate phosphatase, EC 3.1.3.73
   H2O + alpha-Ribazole 5'-phosphate → Phosphate + alpha-Ribazole  (cytosol)
   Genes: CEY17_RS03550

15. Adenosylcobalamin 5'-phosphate synthase, EC 2.7.8.26
   alpha-Ribazole + Adenosylcobinamide-GDP → H+ + GMP + Calomide  (cytosol)
   Genes: CEY17_RS10805

16. ATP:cob(I)alamin Co-beta-adenosyltransferase, EC 2.5.1.17
   ATP + Cbl ⇌ Calomide + Triphosphate  (cytosol)
   Genes: CEY17_RS13055

17. ATP:cob(I)yrinic acid-a,c-diamide Cobeta-adenosyltransferase, EC 2.5.1.17
   ATP + Cob(I)yrinate diamide ⇌ Triphosphate + Adenosyl cobyrinate diamide  (cytosol)
   Genes: CEY17_RS13055

18. Uroporphyrinogen I carboxy-lyase, EC 4.1.1.37
   4 H+ + UroporphyrinogenI → 4 CO2 + CoproporphyrinogenI  (cytosol)
   Genes: hemE

19. S-Adenosyl-L-methionine:1-precorrin-6Y C5,15-methyltransferase (C-12-decarboxylating), EC 2.1.1.132
   2 S-Adenosyl-L-methionine + Precorrin 6B → CO2 + 2 S-Adenosyl-homocysteine + 2 H+ + Precorrin 8  (cytosol)
   Genes: cbiE

20. precorrin-3A,NADH:oxygen oxidoreductase (20-hydroxylating), EC 1.14.13.83
   NADH + O2 + 2 H+ + Precorrin 3A → H2O + NAD + Precorrin 3B  (cytosol)
   Genes: CEY17_RS07990

21. Adenosyl cobinamide kinase, EC 2.7.1.156
   ATP + Adenosyl cobinamide → ADP + H+ + Adenosyl cobinamide phosphate  (cytosol)
   Genes: CEY17_RS10795

22. Adenosyl cobinamide phosphate guanyltransferase, EC 2.7.7.62
   GTP + Adenosyl cobinamide phosphate ⇌ PPi + Adenosylcobinamide-GDP  (cytosol)
   Genes: CEY17_RS10795

23. rxn04413, EC 2.7.1.156
   GTP + Adenosyl cobinamide → GDP + H+ + Adenosyl cobinamide phosphate  (cytosol)
   Genes: CEY17_RS10795

24. protoheme IX farnesyltransferase, EC 2.5.1.-
   H2O + Heme + Farnesyldiphosphate → PPi + H+ + hemeO  (cytosol)
   Genes: CEY17_RS08430

25. L-glutamate-semialdehyde: NADP+ oxidoreductase(L-glutamyl-tRNA(Glu)-forming), EC 1.2.1.70
   NADPH + H+ + L-Glutamyl-tRNA-Glu ⇌ NADP + L-Glutamate1-semialdehyde + tRNA-Glu  (cytosol)
   Genes: CEY17_RS02365

26. L-Glutamate:tRNA(Glu) ligase (AMP-forming), EC 6.1.1.17
   ATP + L-Glutamate + tRNA-Glu → PPi + AMP + H+ + L-Glutamyl-tRNA-Glu  (cytosol)

Genes: hemB, hemC, CEY17_RS13270, CEY17_RS14320, CEY17_RS02430, CEY17_RS12920, prpD2, prpD1, cobA, hemE, hemW, CEY17_RS02465, CEY17_RS05825, CEY17_RS09490, cobT, CEY17_RS03550, cbiE, CEY17_RS07990, CEY17_RS13055, CEY17_RS10795, CEY17_RS10805, CEY17_RS08430, CEY17_RS02365